Nitrogen Metabolism in Escherichia coli str. K-12 substr. MG1655
Subsystem of iJO1366 (DanniD3/REI601M_lokaverkefni), a genome-scale metabolic model of Escherichia coli str. K-12 substr. MG1655. It holds 13 reactions and 16 genes.

1. 4-(2-Aminoethyl)-1,2-benzenediol:oxygen oxidoreductase(deaminating)(flavin-containing) (42A12BOOXpp), EC 1.4.3.6
   Dopamine + H2O + O2 => 3,4-Dihydroxyphenylacetaldehyde + Hydrogen peroxide + Ammonium  (periplasm)
   Genes: tynA [b1386]

2. allantoinase (ALLTN), EC 3.5.2.5
   Allantoin + H2O => Allantoate + H+  (cytosol)
   Genes: allB [b0512]

3. Cyanate aminohydrolase (CYNTAH), EC 4.2.1.104
   Cyanate + 3 H+ + Bicarbonate => 2 CO2 + Ammonium  (cytosol)
   Genes: cynS [b0340]

4. NADH:flavorubredoxin oxidoreductase (NHFRBO), EC 1.7.1.14
   H+ + NADH + 2 Nitric oxide => H2O + Nitrous oxide + NAD+  (cytosol)
   Genes: norV [b2710] and norW [b2711]

5. Nitrate reductase (Ubiquinol-8) (NO3R1bpp), EC 1.7.99.4
   Ubiquinol-8 [cytosol] + Nitrate [periplasm] => Ubiquinone-8 [cytosol] + H2O [periplasm] + Nitrite [periplasm]
   Genes: (napB [b2203] and napA [b2206]) and napC [b2202] and napG [b2205] and napH [b2204]

6. nitrite Reductase (Ubiquinole-8, periplasm) (NTRIR3pp)
   3 Ubiquinol-8 [cytosol] + 2 H+ [periplasm] + Nitrite [periplasm] => 3 Ubiquinone-8 [cytosol] + 2 H2O [periplasm] + Ammonium [periplasm]
   Genes: nrfA [b4070] and nrfB [b4071] and nrfC [b4072] and nrfD [b4073]

7. nitrite Reductase (Menaquinole-8, periplasm) (NTRIR4pp)
   3 Menaquinol 8 [cytosol] + 2 H+ [periplasm] + Nitrite [periplasm] => 3 Menaquinone 8 [cytosol] + 2 H2O [periplasm] + Ammonium [periplasm]
   Genes: nrfA [b4070] and nrfB [b4071] and nrfC [b4072] and nrfD [b4073]

8. Nitrate reductase (Menaquinol-8) (periplasm) (NO3R2bpp), EC 1.7.99.4
   Menaquinol 8 [cytosol] + Nitrate [periplasm] => Menaquinone 8 [cytosol] + H2O [periplasm] + Nitrite [periplasm]
   Genes: (napB [b2203] and napA [b2206]) and napC [b2202]

9. nitric oxide dioxygenase (NODOx), EC 1.14.12.17
   NADH + 2 Nitric oxide + 2 O2 => H+ + NAD+ + 2 Nitrate  (cytosol)
   Genes: hmp [b2552]

10. nitric oxide dioxygenase (NODOy), EC 1.14.12.17
   NADPH + 2 Nitric oxide + 2 O2 => H+ + NADP+ + 2 Nitrate  (cytosol)
   Genes: hmp [b2552]

11. Phenethylamine oxidase (PEAMNOpp), EC 1.4.3.6
   H2O + O2 + Phenethylamine => Hydrogen peroxide + Ammonium + Phenylacetaldehyde  (periplasm)
   Genes: tynA [b1386]

12. Tyramine:oxygen oxidoreductase(deaminating)(flavin-containing) (periplasm) (TYROXDApp), EC 1.4.3.6
   H2O + O2 + Tyramine => 4-Hydroxyphenylacetaldehyde + Hydrogen peroxide + Ammonium  (periplasm)
   Genes: tynA [b1386]

13. Ureidoglycolate hydrolase (UGLYCH), EC 3.5.3.19
   2 H+ + H2O + (-)-Ureidoglycolate => CO2 + Glyoxylate + 2 Ammonium  (cytosol)
   Genes: allA [b0505]